One subsystem of GCA_001314995.1 (dienerlab/2026_strain_course), a genome-scale metabolic model of an organism or community that the file does not name: 5 reactions and 3 genes.

reaction | equation | compartment | EC | gene rule | PMID
acetyl-CoA:L-serine O-acetyltransferase | Acetyl-CoA + L-Serine → CoA + O-Acetyl-L-serine | cytosol | 2.3.1.30 | CP012938_1_3285 | -
O3-Acetyl-L-serine acetate-lyase (adding hydrogen sulfide) | O-Acetyl-L-serine + H2S2O3 ⇌ H+ + Acetate + S-sulfocysteine | cytosol | 2.5.1.47 | CP012938_1_1879 or CP012938_1_3108 | -
Glutathione:protein-disulfide oxidoreductase | 2 GSH + Insulin ⇌ Oxidized glutathione + Insulin dithiol | cytosol | 1.8.4.2 | - | -
Glutathione:protein-disulfide oxidoreductase | Oxidized glutathione + Protein dithiol ⇌ 2 GSH + Protein disulfide | cytosol | 1.8.4.2 | - | -
glutaredoxin reductase | 2 GSH + glutaredoxin (oxidized) ⇌ Oxidized glutathione + glutaredoxin (reduced) | cytosol | 1.8.4.2 | - | -

Subsystem: L-cysteine biosynthesis VII (from S-sulfo-L-cysteine)